Vitamin B2 metabolism in Bacillus cereus VD156
Subsystem of AGORA2 Bacillus cereus VD156, a genome-scale metabolic model of Bacillus cereus VD156, version 2.01. It holds 14 reactions and 21 genes.

1. 3,4-Dihydroxy-2-butanone-4-phosphate synthase (DB4PS), EC 4.1.99.12
   D-ribulose 5-phosphate(2-) -> 3,4-dihydroxy-2-butanone 4-phosphate + Formate + proton  (cytosol)
   Genes: 1053239.3.1501_6.peg

2. riboflavin synthase (RBFSa), EC 2.5.1.9
   4-(1-D-Ribitylamino)-5-aminouracil + 3,4-dihydroxy-2-butanone 4-phosphate -> 6,7-Dimethyl-8-(1-D-ribityl)lumazine + 2 Water + hydrogenphosphate  (cytosol)
   Genes: 1053239.3.1500_8.peg

3. riboflavin synthase (RBFSb), EC 2.5.1.9
   2 6,7-Dimethyl-8-(1-D-ribityl)lumazine -> 4-(1-D-Ribitylamino)-5-aminouracil + Riboflavin  (cytosol)
   Genes: 1053239.3.1502_10.peg

4. Riboflavin Kinase (RBFK), EC 2.7.1.26
   ATP + Riboflavin -> ADP + FMN + proton  (cytosol)
   Genes: 1053239.3.1862_19_17.peg

5. FMN Adenylyltransferase (FMNAT), EC 2.7.7.2
   ATP + FMN + proton -> Flavin adenine dinucleotide oxidized + Diphosphate  (cytosol)
   Genes: 1053239.3.1862_19_17.peg

6. FMN reductase (FMNRx), EC 1.5.1.29
   FMN + proton + Nicotinamide adenine dinucleotide - reduced -> Reduced FMN + Nicotinamide adenine dinucleotide  (cytosol)
   Genes: WP_000821813.1

7. diaminohydroxyphosphoribosylaminopryrimidine deaminase (25drapp) (DHPPDA2), EC 3.5.4.26
   2,5-Diamino-6-(ribosylamino)-4-(3H)-pyrimidinone 5-phosphate + Water + proton -> 5-Amino-6-(5-phosphoribosylamino)uracil + Ammonium  (cytosol)
   Genes: 1053239.3."1503_2_5.peg or 1053239.3.2339_2_5".peg

8. 5-amino-6-(5-phosphoribosylamino)uracil reductase (APRAUR), EC 1.1.1.193
   5-Amino-6-(5-phosphoribosylamino)uracil + proton + Nicotinamide adenine dinucleotide phosphate - reduced -> 5-Amino-6-(5-phosphoribitylamino)uracil + Nicotinamide adenine dinucleotide phosphate  (cytosol)
   Genes: 1053239.3."1503_2_5.peg or 1053239.3.2339_2_5".peg

9. pyrimidine phosphatase (PMDPHT), EC 3.1.3.-
   5-Amino-6-(5-phosphoribitylamino)uracil + Water -> 4-(1-D-Ribitylamino)-5-aminouracil + hydrogenphosphate  (cytosol)

10. Ferroxidase (FERO), EC 1.16.3.1
   4 Fe2+ + 4 proton + O2 -> 4 Fe3+ + 2 Water  (cytosol)
   Genes: IK7_RS18505 or IK7_RS02550

11. GTP cyclohydrolase II (GTPCII), EC 3.5.4.25
   GTP + 3 Water -> 2,5-Diamino-6-hydroxy-4-(5-phosphoribosylamino)-pyrimidine + Formate + 2 proton + Diphosphate  (cytosol)
   Genes: 1053239.3."1501_6.peg or 1053239.3.2338".peg

12. diaminohydroxyphosphoribosylaminopyrimidine deaminase (DHPPDA), EC 3.5.4.26
   2,5-Diamino-6-hydroxy-4-(5-phosphoribosylamino)-pyrimidine + Water + proton -> 5-Amino-6-(5-phosphoribosylamino)uracil + Ammonium  (cytosol)
   Genes: (IK7_RS11815 or IK7_RS07655) and (IK7_RS11815 or IK7_RS07655)

13. GTP diphosphokinase (GTPDPK), EC 2.7.6.5
   ATP + GTP -> AMP + Guanosine 3-diphosphate 5-triphosphate + proton  (cytosol)
   Genes: IK7_RS06145 or (WP_000456230.1 or WP_001081482.1 or IK7_RS06460 or WP_001262803.1 or IK7_RS22445)

14. 5-Nucleotidase (dTMP) (NTD5_a), EC 3.1.3.35, 3.1.3.5, 3.1.3.89
   Water + NMN -> hydrogenphosphate + N-Ribosylnicotinamide  (cytosol)
   Genes: IK7_RS07700 or IK7_RS13125

Genes: 1053239.3."1503_2_5.peg, 1053239.3.2339_2_5".peg, 1053239.3.1501_6.peg, IK7_RS11815, IK7_RS07655, IK7_RS18505, IK7_RS02550, 1053239.3.1862_19_17.peg, WP_000821813.1, 1053239.3."1501_6.peg, 1053239.3.2338".peg, IK7_RS06145, WP_000456230.1, WP_001081482.1, IK7_RS06460, WP_001262803.1, IK7_RS22445, IK7_RS07700, IK7_RS13125, 1053239.3.1500_8.peg, 1053239.3.1502_10.peg